# Citrate cycle (TCA cycle) - Corynebacterium glutamicum MB001
KEGG pathway cgm00020
Organism: Corynebacterium glutamicum MB001 (Prokaryotes > Bacteria > Actinomycetota > Corynebacterium)
The steps and any description are KEGG's general ones. This genome's genes are matched to them by orthology.
Class: Metabolism > Carbohydrate metabolism

Citrate cycle (TCA cycle, Krebs cycle) (module M00009, complete in this genome)
1) Acetyl-CoA + Oxaloacetate <=> Citrate. Citrate + CoA <=> Acetyl-CoA + H2O + Oxaloacetate (R00351, EC 2.3.3.1, 2.3.3.5). Catalysed by citrate synthase: gltA (cgp_0949); 2-methylcitrate synthase: prpC2 (cgp_0762), prpC1 (cgp_0798).
2) Citrate <=> Isocitrate. Citrate <=> cis-Aconitate + H2O (R01325, EC 4.2.1.3). Catalysed by aconitate hydratase A / 2-methylisocitrate dehydratase: acn (cgp_1737). Then: Isocitrate <=> cis-Aconitate + H2O (R01900, EC 4.2.1.3). Catalysed by aconitate hydratase A / 2-methylisocitrate dehydratase: acn. Alternatively: Citrate <=> Isocitrate (R01324, EC 4.2.1.3). Catalysed by aconitate hydratase A / 2-methylisocitrate dehydratase: acn.
3) Isocitrate => 2-Oxoglutarate. Isocitrate + NADP+ <=> Oxalosuccinate + NADPH + H+ (R01899, EC 1.1.1.42). Catalysed by isocitrate dehydrogenase: icd (cgp_0766). Then: Oxalosuccinate <=> 2-Oxoglutarate + CO2 (R00268, EC 1.1.1.42). Catalysed by isocitrate dehydrogenase: icd. Alternatively: Isocitrate + NADP+ <=> 2-Oxoglutarate + CO2 + NADPH + H+ (R00267, EC 1.1.1.42). Catalysed by isocitrate dehydrogenase: icd.
4) 2-Oxoglutarate + Enzyme N6-(lipoyl)lysine => [Dihydrolipoyllysine-residue succinyltransferase] S-succinyldihydrolipoyllysine. 2-Oxoglutarate + Thiamin diphosphate <=> 3-Carboxy-1-hydroxypropyl-ThPP + CO2 (R00621, EC 1.2.4.2). Catalysed by multifunctional 2-oxoglutarate metabolism enzyme: odhA (cgp_1280). Then: 3-Carboxy-1-hydroxypropyl-ThPP + Enzyme N6-(lipoyl)lysine <=> [Dihydrolipoyllysine-residue succinyltransferase] S-succinyldihydrolipoyllysine + Thiamin diphosphate (R03316, EC 1.2.4.2). Catalysed by multifunctional 2-oxoglutarate metabolism enzyme: odhA. Alternatively: 2-Oxoglutarate + Enzyme N6-(lipoyl)lysine <=> [Dihydrolipoyllysine-residue succinyltransferase] S-succinyldihydrolipoyllysine + CO2 (R01700, EC 1.2.4.2). Catalysed by multifunctional 2-oxoglutarate metabolism enzyme: odhA.
5) [Dihydrolipoyllysine-residue succinyltransferase] S-succinyldihydrolipoyllysine <=> Succinyl-CoA + Enzyme N6-(dihydrolipoyl)lysine. Succinyl-CoA + Enzyme N6-(dihydrolipoyl)lysine <=> CoA + [Dihydrolipoyllysine-residue succinyltransferase] S-succinyldihydrolipoyllysine (R02570, EC 2.3.1.61). Catalysed by multifunctional 2-oxoglutarate metabolism enzyme: odhA.
6) Enzyme N6-(dihydrolipoyl)lysine <=> Enzyme N6-(lipoyl)lysine. Enzyme N6-(dihydrolipoyl)lysine + NAD+ <=> Enzyme N6-(lipoyl)lysine + NADH + H+ (R07618, EC 1.8.1.4). Catalysed by dihydrolipoyl dehydrogenase: lpd (cgp_0441).
7) Succinyl-CoA <=> Succinate. ATP + Succinate + CoA <=> ADP + Orthophosphate + Succinyl-CoA (R00405, EC 6.2.1.5). Catalysed by succinyl-CoA synthetase alpha subunit: sucD (cgp_2836); succinyl-CoA synthetase beta subunit: sucC (cgp_2837). Alternatively: Succinyl-CoA + Acetate <=> Acetyl-CoA + Succinate (R10343, EC 2.8.3.18). Catalysed by succinyl-CoA:acetate CoA-transferase: actA (cgp_2840).
8) Succinate <=> Fumarate. Quinone + Succinate <=> Hydroquinone + Fumarate (R02164, EC 1.3.5.1). Catalysed by succinate dehydrogenase flavoprotein subunit: sdhA (cgp_0446); succinate dehydrogenase iron-sulfur subunit: sdhB (cgp_0447); succinate dehydrogenase cytochrome b subunit: sdhCD (cgp_0445).
9) Fumarate <=> (S)-Malate. (S)-Malate <=> Fumarate + H2O (R01082, EC 4.2.1.2). Catalysed by fumarate hydratase, class II: fum (cgp_1145).
10) (S)-Malate => Oxaloacetate. (S)-Malate + NAD+ <=> Oxaloacetate + NADH + H+ (R00342, EC 1.1.1.37). Catalysed by malate dehydrogenase: mdh (cgp_2613). Alternatively: (S)-Malate + Quinone <=> Oxaloacetate + Hydroquinone (R00361, EC 1.1.5.4). Catalysed by malate dehydrogenase (quinone): mqo (cgp_2192).

Pyruvate oxidation, pyruvate => acetyl-CoA (module M00307, complete in this genome)
1) Pyruvate + Thiamin diphosphate => 2-(alpha-Hydroxyethyl)thiamine diphosphate. Pyruvate + Thiamin diphosphate <=> 2-(alpha-Hydroxyethyl)thiamine diphosphate + CO2 (R00014, EC 1.2.4.1). Catalysed by pyruvate dehydrogenase E1 component: aceE (cgp_2466).
2) 2-(alpha-Hydroxyethyl)thiamine diphosphate + Enzyme N6-(lipoyl)lysine <=> [Dihydrolipoyllysine-residue acetyltransferase] S-acetyldihydrolipoyllysine + Thiamin diphosphate (R03270, EC 1.2.4.1). Catalysed by pyruvate dehydrogenase E1 component: aceE.
3) [Dihydrolipoyllysine-residue acetyltransferase] S-acetyldihydrolipoyllysine <=> Acetyl-CoA + Enzyme N6-(dihydrolipoyl)lysine. Acetyl-CoA + Enzyme N6-(dihydrolipoyl)lysine <=> CoA + [Dihydrolipoyllysine-residue acetyltransferase] S-acetyldihydrolipoyllysine (R02569, EC 2.3.1.12). Catalysed by pyruvate dehydrogenase E2 component (dihydrolipoyllysine-residue acetyltransferase): sucB (cgp_2421).
  Alternative to steps 1-3: Pyruvate => Acetyl-CoA. Pyruvate + CoA + NAD+ <=> Acetyl-CoA + CO2 + NADH + H+ (R00209, EC 1.2.1.104). Catalysed by pyruvate dehydrogenase E1 component: aceE; dihydrolipoyl dehydrogenase: lpd; pyruvate dehydrogenase E2 component (dihydrolipoyllysine-residue acetyltransferase): sucB.
4) Enzyme N6-(dihydrolipoyl)lysine <=> Enzyme N6-(lipoyl)lysine. Reaction R07618 (lpd), as in step 6 of module M00009.

Further reactions
  Oxaloacetate => Phosphoenolpyruvate. GTP + Oxaloacetate <=> GDP + Phosphoenolpyruvate + CO2 (R00431, EC 4.1.1.32). Catalysed by phosphoenolpyruvate carboxykinase (GTP): pck (cgp_3169).
  Oxaloacetate => Phosphoenolpyruvate. ITP + Oxaloacetate <=> IDP + Phosphoenolpyruvate + CO2 (R00726, EC 4.1.1.32). Catalysed by phosphoenolpyruvate carboxykinase (GTP): pck.
  Pyruvate => Oxaloacetate. ATP + Pyruvate + HCO3- <=> ADP + Orthophosphate + Oxaloacetate (R00344, EC 6.4.1.1). Catalysed by pyruvate carboxylase: pyc (cgp_0791).

Modules complete in this genome
  Citrate cycle, first carbon oxidation, oxaloacetate => 2-oxoglutarate (M00010)
  Citrate cycle, second carbon oxidation, 2-oxoglutarate => oxaloacetate (M00011)
  Gluconeogenesis, oxaloacetate => fructose-6P (M00003)
  Citrate cycle (TCA cycle, Krebs cycle) (M00009)
  Pyruvate oxidation, pyruvate => acetyl-CoA (M00307)
  Methylcitrate cycle (M00982)
